BiGGr 562_61711: Citric Acid Cycle
Organism: Escherichia coli (genome 562.61711)
12 reactions and 21 genes.
The model file names no subsystems; reactions are grouped by the subsystem or pathway that their identifiers have in BiGG, VMH, KEGG or MetaCyc, so a group may be only a fragment of its pathway.

1. fumarate reductase (FRD3), EC 1.3.99.1
   2-demethylmenaquinol-8 + fumarate(2-) => 2-demethylmenaquinone-8 + succinate(2-)  (cytosol)
   Genes: GDFGGECI_03153 and GDFGGECI_03152 and GDFGGECI_03154 and GDFGGECI_03155

2. succinyl-CoA synthetase (ADP-forming) (SUCOAS), EC 6.2.1.5
   ATP(4-) + coenzyme A(4-) + succinate(2-) <=> ADP(3-) + phosphate + succinyl-CoA(5-)  (cytosol)
   Genes: GDFGGECI_04167 and GDFGGECI_04166
   Rhea 17661

3. fumarase (FUM), EC 4.2.1.2
   fumarate(2-) + H2O <=> (S)-malate(2-)  (cytosol)
   Genes: GDFGGECI_00259 or GDFGGECI_03046 or GDFGGECI_00258
   Rhea 12460

4. Malate dehydrogenase (menaquinone 8 as acceptor) (MDH3)
   (S)-malate(2-) + menaquinone-8 => menaquinol-8 + oxaloacetate(2-)  (cytosol)
   Genes: GDFGGECI_01010
   Rhea 29087

5. fumarate reductase (FRD2)
   fumarate(2-) + menaquinol-8 => menaquinone-8 + succinate(2-)  (cytosol)
   Genes: GDFGGECI_03153 and GDFGGECI_03152 and GDFGGECI_03154 and GDFGGECI_03155
   Rhea 29215

6. citrate synthase (CS), EC 2.3.3.1, 2.3.3.16, 2.3.3.3
   acetyl-CoA(4-) + H2O + oxaloacetate(2-) => citrate(3-) + coenzyme A(4-) + hydron  (cytosol)
   Genes: GDFGGECI_04158
   Rhea 16845

7. Citrate lyase (CITL), EC 4.1.3.6
   citrate(3-) => acetate + oxaloacetate(2-)  (cytosol)
   Genes: GDFGGECI_04053 and GDFGGECI_04056 and GDFGGECI_04055 and GDFGGECI_04054
   Rhea 10760

8. 2-Oxogluterate dehydrogenase (AKGDH), EC 1.2.1.52, 1.2.4.2, 1.8.1.4
   2-oxoglutarate(2-) + coenzyme A(4-) + NAD(1-) => CO2 + NADH(2-) + succinyl-CoA(5-)  (cytosol)
   Genes: GDFGGECI_04165 and GDFGGECI_03580 and GDFGGECI_04164
   Rhea 27786

9. Malate dehydrogenase (ubiquinone 8 as acceptor) (MDH2)
   (S)-malate(2-) + ubiquinone-8 => oxaloacetate(2-) + ubiquinol-8  (cytosol)
   Genes: GDFGGECI_01010
   Rhea 29083

10. malate oxidase (MOX), EC 1.1.5.4
   (S)-malate(2-) + dioxygen => hydrogen peroxide + oxaloacetate(2-)  (cytosol)

11. aconitase (half-reaction B, Isocitrate hydro-lyase) (ACONTb), EC 4.2.1.3
   cis-aconitate(3-) + H2O <=> isocitrate(3-)  (cytosol)
   Genes: GDFGGECI_03582 or GDFGGECI_00045

12. isocitrate dehydrogenase (NADP) (ICDHyr), EC 1.1.1.42
   isocitrate(3-) + NADP(3-) <=> 2-oxoglutarate(2-) + CO2 + NADPH(4-)  (cytosol)
   Genes: GDFGGECI_04608

Genes: GDFGGECI_04158, GDFGGECI_04608, GDFGGECI_03153, GDFGGECI_03152, GDFGGECI_03154, GDFGGECI_03155, GDFGGECI_00259, GDFGGECI_03046, GDFGGECI_00258, GDFGGECI_04053, GDFGGECI_04056, GDFGGECI_04055, GDFGGECI_04054, GDFGGECI_04165, GDFGGECI_03580, GDFGGECI_04164, GDFGGECI_01010, GDFGGECI_04167, GDFGGECI_04166, GDFGGECI_03582, GDFGGECI_00045